One subsystem of AGORA2 Bacillus pumilus TUAT1, a genome-scale metabolic model of Bacillus pumilus TUAT1, version 2.01: 5 reactions and 4 genes.

1. salicylate,NADH:oxygen oxidoreductase, EC 1.14.13.1
   4-Hydroxymethylsalicylate + 2 H+ + NADH + O2 → 4-Hydroxymethylcatechol + CO2 + H2O + NAD+  (cytosol)
   Genes: Bacillus_pumilus_TUAT1__.RAST.CDS.838

2. salicylate,NADH:oxygen oxidoreductase, EC 1.14.13.1
   2 H+ + m-Cresotic acid + NADH + O2 → 4-Methylcatechol + CO2 + H2O + NAD+  (cytosol)
   Genes: Bacillus_pumilus_TUAT1__.RAST.CDS.838

3. Spore photoproduct lyase (EC 4.1.99.-)
   2-Methylnaphthalene + Fumarate → Naphthyl-2-methyl-succinic acid  (cytosol)
   Genes: Bacillus_pumilus_TUAT1__.RAST.CDS.1334

4. Acetyl-CoA:acetoacetyl-CoA transferase, alpha subunit (EC 2.8.3.8), EC 2.8.3.-
   Naphthyl-2-methyl-succinic acid + Succinyl-CoA ⇌ Naphthyl-2-methyl-succinyl-CoA + Succinate  (cytosol)
   Genes: Bacillus_pumilus_TUAT1__.RAST.CDS.655 and Bacillus_pumilus_TUAT1__.RAST.CDS.656

5. salicylate,NADH:oxygen oxidoreductase, EC 1.14.13.1
   3-Methylsalicylate + 2 H+ + NADH + O2 → 3-Methylcatechol + CO2 + H2O + NAD+  (cytosol)
   Genes: Bacillus_pumilus_TUAT1__.RAST.CDS.838

Subsystem: Naphthalene degradation